A KEGG organism pathway
Organism: Xanthomonas euvesicatoria pv. vesicatoria (Prokaryotes > Bacteria > other Gammaproteobacteria > Xanthomonas)
The steps and any description are KEGG's general ones. This genome's genes are matched to them by orthology.

Reaction sequence 1:
(1) Acetyl-[acyl-carrier protein] + Malonyl-[acyl-carrier protein] => Acetoacetyl-[acp]. Acetyl-[acyl-carrier protein] + Malonyl-[acyl-carrier protein] <=> Acetoacetyl-[acp] + CO2 + Acyl-carrier protein (R04355, EC 2.3.1.179, 2.3.1.41). Catalysed by 3-oxoacyl-[acyl-carrier-protein] synthase I: fabF (XCV4172), fabB (XCV3742); 3-oxoacyl-[acyl-carrier-protein] synthase II: fabF (XCV4172), fabF (XCV1148).
(2) Acetoacetyl-[acp] <=> (3R)-3-Hydroxybutanoyl-[acyl-carrier protein]. (3R)-3-Hydroxybutanoyl-[acyl-carrier protein] + NADP+ <=> Acetoacetyl-[acp] + NADPH + H+ (R04533, EC 1.1.1.100). Catalysed by 3-oxoacyl-[acyl-carrier protein] reductase: XCV0399, XCV0060, fabG (XCV1146), fabG (XCV4178).
(3) (3R)-3-Hydroxybutanoyl-[acyl-carrier protein] <=> But-2-enoyl-[acyl-carrier protein]. (3R)-3-Hydroxybutanoyl-[acyl-carrier protein] <=> But-2-enoyl-[acyl-carrier protein] + H2O (R04428, EC 4.2.1.59). Catalysed by 3-hydroxyacyl-[acyl-carrier protein] dehydratase / trans-2-decenoyl-[acyl-carrier protein] isomerase: fabA (XCV3741); 3-hydroxyacyl-[acyl-carrier-protein] dehydratase: fabZ (XCV1467).
(4) But-2-enoyl-[acyl-carrier protein] <=> Butyryl-[acp]. Butyryl-[acp] + NAD+ <=> But-2-enoyl-[acyl-carrier protein] + NADH + H+ (R04429, EC 1.3.1.9). Catalysed by enoyl-[acyl-carrier protein] reductase / trans-2-enoyl-CoA reductase (NAD+): XCV0120.
(5) Butyryl-[acp] + Malonyl-[acyl-carrier protein] => 3-Oxohexanoyl-[acp]. Butyryl-[acp] + Malonyl-[acyl-carrier protein] <=> 3-Oxohexanoyl-[acp] + CO2 + Acyl-carrier protein (R04952, EC 2.3.1.179, 2.3.1.41). Catalysed by 3-oxoacyl-[acyl-carrier-protein] synthase I: fabF, fabB; 3-oxoacyl-[acyl-carrier-protein] synthase II: fabF.
(6) 3-Oxohexanoyl-[acp] <=> (3R)-3-Hydroxyhexanoyl-[acyl-carrier protein]. (3R)-3-Hydroxyhexanoyl-[acyl-carrier protein] + NADP+ <=> 3-Oxohexanoyl-[acp] + NADPH + H+ (R04953, EC 1.1.1.100). Catalysed by 3-oxoacyl-[acyl-carrier protein] reductase: XCV0399, XCV0060, fabG.
(7) (3R)-3-Hydroxyhexanoyl-[acyl-carrier protein] <=> trans-Hex-2-enoyl-[acp]. (3R)-3-Hydroxyhexanoyl-[acyl-carrier protein] <=> trans-Hex-2-enoyl-[acp] + H2O (R04954, EC 4.2.1.59). Catalysed by 3-hydroxyacyl-[acyl-carrier protein] dehydratase / trans-2-decenoyl-[acyl-carrier protein] isomerase: fabA; 3-hydroxyacyl-[acyl-carrier-protein] dehydratase: fabZ.
(8) trans-Hex-2-enoyl-[acp] <=> Hexanoyl-[acp]. Hexanoyl-[acp] + NAD+ <=> trans-Hex-2-enoyl-[acp] + NADH + H+ (R04955, EC 1.3.1.9). Catalysed by enoyl-[acyl-carrier protein] reductase / trans-2-enoyl-CoA reductase (NAD+): XCV0120.
(9) Hexanoyl-[acp] + Malonyl-[acyl-carrier protein] => 3-Oxooctanoyl-[acp]. Hexanoyl-[acp] + Malonyl-[acyl-carrier protein] <=> 3-Oxooctanoyl-[acp] + CO2 + Acyl-carrier protein (R04957, EC 2.3.1.179, 2.3.1.41). Catalysed by 3-oxoacyl-[acyl-carrier-protein] synthase I: fabF, fabB; 3-oxoacyl-[acyl-carrier-protein] synthase II: fabF.
(10) 3-Oxooctanoyl-[acp] <=> (3R)-3-Hydroxyoctanoyl-[acyl-carrier protein]. (3R)-3-Hydroxyoctanoyl-[acyl-carrier protein] + NADP+ <=> 3-Oxooctanoyl-[acp] + NADPH + H+ (R04536, EC 1.1.1.100). Catalysed by 3-oxoacyl-[acyl-carrier protein] reductase: XCV0399, XCV0060, fabG.
(11) (3R)-3-Hydroxyoctanoyl-[acyl-carrier protein] <=> trans-Oct-2-enoyl-[acp]. (3R)-3-Hydroxyoctanoyl-[acyl-carrier protein] <=> trans-Oct-2-enoyl-[acp] + H2O (R04537, EC 4.2.1.59). Catalysed by 3-hydroxyacyl-[acyl-carrier protein] dehydratase / trans-2-decenoyl-[acyl-carrier protein] isomerase: fabA; 3-hydroxyacyl-[acyl-carrier-protein] dehydratase: fabZ.
(12) trans-Oct-2-enoyl-[acp] <=> Octanoyl-[acp]. Octanoyl-[acp] + NAD+ <=> trans-Oct-2-enoyl-[acp] + NADH + H+ (R04958, EC 1.3.1.9). Catalysed by enoyl-[acyl-carrier protein] reductase / trans-2-enoyl-CoA reductase (NAD+): XCV0120.
(13) Octanoyl-[acp] + Malonyl-[acyl-carrier protein] => 3-Oxodecanoyl-[acp]. Octanoyl-[acp] + Malonyl-[acyl-carrier protein] <=> 3-Oxodecanoyl-[acp] + CO2 + Acyl-carrier protein (R04960, EC 2.3.1.179, 2.3.1.41). Catalysed by 3-oxoacyl-[acyl-carrier-protein] synthase I: fabF, fabB; 3-oxoacyl-[acyl-carrier-protein] synthase II: fabF.
(14) 3-Oxodecanoyl-[acp] <=> (3R)-3-Hydroxydecanoyl-[acyl-carrier protein]. (3R)-3-Hydroxydecanoyl-[acyl-carrier protein] + NADP+ <=> 3-Oxodecanoyl-[acp] + NADPH (R04534, EC 1.1.1.100). Catalysed by 3-oxoacyl-[acyl-carrier protein] reductase: XCV0399, XCV0060, fabG.
(15) (3R)-3-Hydroxydecanoyl-[acyl-carrier protein] <=> trans-Dec-2-enoyl-[acp]. (3R)-3-Hydroxydecanoyl-[acyl-carrier protein] <=> trans-Dec-2-enoyl-[acp] + H2O (R04535, EC 4.2.1.59). Catalysed by 3-hydroxyacyl-[acyl-carrier protein] dehydratase / trans-2-decenoyl-[acyl-carrier protein] isomerase: fabA; 3-hydroxyacyl-[acyl-carrier-protein] dehydratase: fabZ.
(16) trans-Dec-2-enoyl-[acp] <=> Decanoyl-[acp]. Decanoyl-[acp] + NAD+ <=> trans-Dec-2-enoyl-[acp] + NADH + H+ (R04961, EC 1.3.1.9). Catalysed by enoyl-[acyl-carrier protein] reductase / trans-2-enoyl-CoA reductase (NAD+): XCV0120.
(17) Decanoyl-[acp] + Malonyl-[acyl-carrier protein] => 3-Oxododecanoyl-[acp]. Decanoyl-[acp] + Malonyl-[acyl-carrier protein] <=> 3-Oxododecanoyl-[acp] + CO2 + Acyl-carrier protein (R04963, EC 2.3.1.179, 2.3.1.41). Catalysed by 3-oxoacyl-[acyl-carrier-protein] synthase I: fabF, fabB; 3-oxoacyl-[acyl-carrier-protein] synthase II: fabF.
(18) 3-Oxododecanoyl-[acp] <=> (3R)-3-Hydroxydodecanoyl-[acyl-carrier protein]. (3R)-3-Hydroxydodecanoyl-[acyl-carrier protein] + NADP+ <=> 3-Oxododecanoyl-[acp] + NADPH + H+ (R04964, EC 1.1.1.100). Catalysed by 3-oxoacyl-[acyl-carrier protein] reductase: XCV0399, XCV0060, fabG.
(19) (3R)-3-Hydroxydodecanoyl-[acyl-carrier protein] <=> trans-Dodec-2-enoyl-[acp]. (3R)-3-Hydroxydodecanoyl-[acyl-carrier protein] <=> trans-Dodec-2-enoyl-[acp] + H2O (R04965, EC 4.2.1.59). Catalysed by 3-hydroxyacyl-[acyl-carrier protein] dehydratase / trans-2-decenoyl-[acyl-carrier protein] isomerase: fabA; 3-hydroxyacyl-[acyl-carrier-protein] dehydratase: fabZ.
(20) trans-Dodec-2-enoyl-[acp] <=> Dodecanoyl-[acyl-carrier protein]. Dodecanoyl-[acyl-carrier protein] + NAD+ <=> trans-Dodec-2-enoyl-[acp] + NADH + H+ (R04724, EC 1.3.1.9). Catalysed by enoyl-[acyl-carrier protein] reductase / trans-2-enoyl-CoA reductase (NAD+): XCV0120.
(21) Dodecanoyl-[acyl-carrier protein] + Malonyl-[acyl-carrier protein] => 3-Oxotetradecanoyl-[acp]. Dodecanoyl-[acyl-carrier protein] + Malonyl-[acyl-carrier protein] <=> 3-Oxotetradecanoyl-[acp] + CO2 + Acyl-carrier protein (R04726, EC 2.3.1.179, 2.3.1.41). Catalysed by 3-oxoacyl-[acyl-carrier-protein] synthase I: fabF, fabB; 3-oxoacyl-[acyl-carrier-protein] synthase II: fabF.
(22) 3-Oxotetradecanoyl-[acp] <=> (3R)-3-Hydroxytetradecanoyl-[acyl-carrier protein]. (3R)-3-Hydroxytetradecanoyl-[acyl-carrier protein] + NADP+ <=> 3-Oxotetradecanoyl-[acp] + NADPH + H+ (R04566, EC 1.1.1.100). Catalysed by 3-oxoacyl-[acyl-carrier protein] reductase: XCV0399, XCV0060, fabG.
(23) (3R)-3-Hydroxytetradecanoyl-[acyl-carrier protein] <=> trans-Tetradec-2-enoyl-[acp]. (3R)-3-Hydroxytetradecanoyl-[acyl-carrier protein] <=> trans-Tetradec-2-enoyl-[acp] + H2O (R04568, EC 4.2.1.59). Catalysed by 3-hydroxyacyl-[acyl-carrier protein] dehydratase / trans-2-decenoyl-[acyl-carrier protein] isomerase: fabA; 3-hydroxyacyl-[acyl-carrier-protein] dehydratase: fabZ.
(24) trans-Tetradec-2-enoyl-[acp] <=> Tetradecanoyl-[acp]. Tetradecanoyl-[acp] + NAD+ <=> trans-Tetradec-2-enoyl-[acp] + NADH + H+ (R04966, EC 1.3.1.9). Catalysed by enoyl-[acyl-carrier protein] reductase / trans-2-enoyl-CoA reductase (NAD+): XCV0120.
(25) Tetradecanoyl-[acp] + Malonyl-[acyl-carrier protein] => 3-Oxohexadecanoyl-[acp]. Tetradecanoyl-[acp] + Malonyl-[acyl-carrier protein] <=> 3-Oxohexadecanoyl-[acp] + CO2 + Acyl-carrier protein (R04968, EC 2.3.1.179, 2.3.1.41). Catalysed by 3-oxoacyl-[acyl-carrier-protein] synthase I: fabF, fabB; 3-oxoacyl-[acyl-carrier-protein] synthase II: fabF.
(26) 3-Oxohexadecanoyl-[acp] <=> (3R)-3-Hydroxypalmitoyl-[acyl-carrier protein]. (3R)-3-Hydroxypalmitoyl-[acyl-carrier protein] + NADP+ <=> 3-Oxohexadecanoyl-[acp] + NADPH + H+ (R04543, EC 1.1.1.100). Catalysed by 3-oxoacyl-[acyl-carrier protein] reductase: XCV0399, XCV0060, fabG.
(27) (3R)-3-Hydroxypalmitoyl-[acyl-carrier protein] <=> trans-Hexadec-2-enoyl-[acp]. (3R)-3-Hydroxypalmitoyl-[acyl-carrier protein] <=> trans-Hexadec-2-enoyl-[acp] + H2O (R04544, EC 4.2.1.59). Catalysed by 3-hydroxyacyl-[acyl-carrier protein] dehydratase / trans-2-decenoyl-[acyl-carrier protein] isomerase: fabA; 3-hydroxyacyl-[acyl-carrier-protein] dehydratase: fabZ.
(28) trans-Hexadec-2-enoyl-[acp] <=> Hexadecanoyl-[acp]. Hexadecanoyl-[acp] + NAD+ <=> trans-Hexadec-2-enoyl-[acp] + NADH + H+ (R04969, EC 1.3.1.9). Catalysed by enoyl-[acyl-carrier protein] reductase / trans-2-enoyl-CoA reductase (NAD+): XCV0120.

Reaction sequence 2 (genes listed for only part of it):
(1) Acetyl-CoA <=> Malonyl-CoA. ATP + Acetyl-CoA + HCO3- <=> ADP + Orthophosphate + Malonyl-CoA (R00742, EC 6.4.1.2). Catalysed by acetyl-CoA carboxylase, biotin carboxylase subunit: accC (XCV0563); acetyl-CoA carboxylase carboxyl transferase subunit alpha: accA (XCV1462); acetyl-CoA carboxylase carboxyl transferase subunit beta: XCV2864; acetyl-CoA carboxylase biotin carboxyl carrier protein: accB (XCV0565).
(2) Malonyl-CoA => Malonyl-[acyl-carrier protein]. Malonyl-CoA + Acyl-carrier protein <=> CoA + Malonyl-[acyl-carrier protein] (R01626, EC 2.3.1.39). Catalysed by [acyl-carrier-protein] S-malonyltransferase: fabD (XCV1145), mdcH (XCV0600).
(3) From the substrate of step 1: Acetyl-CoA => Acetyl-[acyl-carrier protein]. Reaction R01624. No gene is listed for this step.
(4) Acetyl-[acyl-carrier protein] + Malonyl-[acyl-carrier protein] => Acetoacetyl-[acp]. Reaction R04355 (fabF, fabB), as in step 1 of reaction sequence 1.
Alternative to steps 3-4: Acetyl-CoA + Malonyl-[acyl-carrier protein] => Acetoacetyl-[acp]. Acetyl-CoA + Malonyl-[acyl-carrier protein] <=> Acetoacetyl-[acp] + CoA + CO2 (R10707, EC 2.3.1.180). Catalysed by 3-oxoacyl-[acyl-carrier-protein] synthase III: fabH (XCV2770), fabH (XCV2011), fabH (XCV1143).

Further reactions:
Hexadecanoic acid => Palmitoyl-CoA. ATP + Hexadecanoic acid + CoA <=> AMP + Palmitoyl-CoA + Diphosphate (R01280, EC 6.2.1.3). Catalysed by long-chain-fatty-acid---CoA ligase: rpfB (XCV1921).
Acyl-[acyl-carrier protein] + Malonyl-[acyl-carrier protein] => 3-Oxoacyl-[acyl-carrier protein]. Acyl-[acyl-carrier protein] + Malonyl-[acyl-carrier protein] <=> 3-Oxoacyl-[acyl-carrier protein] + CO2 + Acyl-carrier protein (R02768, EC 2.3.1.179, 2.3.1.41). Catalysed by 3-oxoacyl-[acyl-carrier-protein] synthase I: fabF, fabB; 3-oxoacyl-[acyl-carrier-protein] synthase II: fabF.
3-Oxoacyl-[acyl-carrier protein] <=> (3R)-3-Hydroxyacyl-[acyl-carrier protein]. (3R)-3-Hydroxyacyl-[acyl-carrier protein] + NADP+ <=> 3-Oxoacyl-[acyl-carrier protein] + NADPH + H+ (R02767, EC 1.1.1.100). Catalysed by 3-oxoacyl-[acyl-carrier protein] reductase: XCV0399, XCV0060, fabG.
(3R)-3-Hydroxyacyl-[acyl-carrier protein] <=> trans-2,3-Dehydroacyl-[acyl-carrier protein]. (3R)-3-Hydroxyacyl-[acyl-carrier protein] <=> trans-2,3-Dehydroacyl-[acyl-carrier protein] + H2O (R10208, EC 4.2.1.59). Catalysed by 3-hydroxyacyl-[acyl-carrier protein] dehydratase / trans-2-decenoyl-[acyl-carrier protein] isomerase: fabA; 3-hydroxyacyl-[acyl-carrier-protein] dehydratase: fabZ.
trans-2,3-Dehydroacyl-[acyl-carrier protein] <=> Acyl-[acyl-carrier protein]. Acyl-[acyl-carrier protein] + NAD+ <=> trans-2,3-Dehydroacyl-[acyl-carrier protein] + NADH + H+ (R01403, EC 1.3.1.9). Catalysed by enoyl-[acyl-carrier protein] reductase / trans-2-enoyl-CoA reductase (NAD+): XCV0120.
Hexadecanoyl-[acp] + Malonyl-[acyl-carrier protein] => 3-Oxostearoyl-[acp]. Hexadecanoyl-[acp] + Malonyl-[acyl-carrier protein] <=> 3-Oxostearoyl-[acp] + Acyl-carrier protein + CO2 (R07762, EC 2.3.1.179, 2.3.1.41). Catalysed by 3-oxoacyl-[acyl-carrier-protein] synthase I: fabF, fabB; 3-oxoacyl-[acyl-carrier-protein] synthase II: fabF.
3-Oxostearoyl-[acp] <=> (3R)-3-Hydroxyoctadecanoyl-[acyl-carrier protein]. 3-Oxostearoyl-[acp] + NADPH + H+ <=> (3R)-3-Hydroxyoctadecanoyl-[acyl-carrier protein] + NADP+ (R07763, EC 1.1.1.100). Catalysed by 3-oxoacyl-[acyl-carrier protein] reductase: XCV0399, XCV0060, fabG.
(3R)-3-Hydroxyoctadecanoyl-[acyl-carrier protein] <=> (2E)-Octadecenoyl-[acp]. (3R)-3-Hydroxyoctadecanoyl-[acyl-carrier protein] <=> (2E)-Octadecenoyl-[acp] + H2O (R07764, EC 2.3.1.-, 4.2.1.-). Catalysed by 3-hydroxyacyl-[acyl-carrier-protein] dehydratase: fabZ.
trans-Dec-2-enoyl-[acp] <=> cis-Dec-3-enoyl-[acp] (R07639, EC 5.3.3.14). Catalysed by 3-hydroxyacyl-[acyl-carrier protein] dehydratase / trans-2-decenoyl-[acyl-carrier protein] isomerase: fabA.
Long-chain fatty acid => Long-chain acyl-CoA. ATP + Long-chain fatty acid + CoA <=> AMP + Diphosphate + Long-chain acyl-CoA (R00390, EC 6.2.1.3). Catalysed by long-chain-fatty-acid---CoA ligase: rpfB.

Compounds on the reference map, across all species:
Acetyl-CoA; Malonyl-CoA; Palmitoyl-CoA; Acyl-[acyl-carrier protein]; Acyl-carrier protein; Hexadecanoic acid; Malonate; Long-chain fatty acid; 3-Oxoacyl-[acyl-carrier protein]; trans-2,3-Dehydroacyl-[acyl-carrier protein]; (9Z)-Octadecenoic acid; Oleoyl-[acyl-carrier protein]; Malonyl-[acyl-carrier protein]; (3R)-3-Hydroxyacyl-[acyl-carrier protein]; Octadecanoic acid; Decanoic acid; Dodecanoic acid; Long-chain acyl-CoA; Acetyl-[acyl-carrier protein]; Octadecanoyl-[acyl-carrier protein]; cis-Dec-3-enoyl-[acp]; But-2-enoyl-[acyl-carrier protein]; (3R)-3-Hydroxybutanoyl-[acyl-carrier protein]; (3R)-3-Hydroxydecanoyl-[acyl-carrier protein]; (3R)-3-Hydroxyoctanoyl-[acyl-carrier protein]; (3R)-3-Hydroxypalmitoyl-[acyl-carrier protein]; (3R)-3-Hydroxytetradecanoyl-[acyl-carrier protein]; Dodecanoyl-[acyl-carrier protein]; Acetoacetyl-[acp]; Butyryl-[acp]; 3-Oxohexanoyl-[acp]; (3R)-3-Hydroxyhexanoyl-[acyl-carrier protein]; trans-Hex-2-enoyl-[acp]; Hexanoyl-[acp]; 3-Oxooctanoyl-[acp]; trans-Oct-2-enoyl-[acp]; Octanoyl-[acp]; 3-Oxodecanoyl-[acp]; trans-Dec-2-enoyl-[acp]; Decanoyl-[acp]; 3-Oxododecanoyl-[acp]; (3R)-3-Hydroxydodecanoyl-[acyl-carrier protein]; trans-Dodec-2-enoyl-[acp]; 3-Oxotetradecanoyl-[acp]; trans-Tetradec-2-enoyl-[acp]; Tetradecanoyl-[acp]; 3-Oxohexadecanoyl-[acp]; trans-Hexadec-2-enoyl-[acp]; Hexadecanoyl-[acp]; Octanoic acid; Tetradecanoic acid; (9Z)-Hexadecenoic acid; 3-Oxostearoyl-[acp]; (3R)-3-Hydroxyoctadecanoyl-[acyl-carrier protein]; (2E)-Octadecenoyl-[acp]; Hexadecenoyl-[acyl-carrier protein]; Long-chain acyl-[acyl-carrier protein]; n-7 Unsaturated acyl-[acyl-carrier protein]

Name of this pathway: Fatty acid biosynthesis - Xanthomonas euvesicatoria pv. vesicatoria
KEGG pathway xcv00061
Class: Metabolism > Lipid metabolism

Modules complete in this genome:
beta-Oxidation, acyl-CoA synthesis (M00086)
Fatty acid biosynthesis, initiation (M00082)
Fatty acid biosynthesis, elongation (M00083)

Related pathways:
Citrate cycle (TCA cycle); Fatty acid degradation; beta-Alanine metabolism; Glycerolipid metabolism; Glycerophospholipid metabolism; Pyruvate metabolism; Lipoic acid metabolism
